. (ModelSEED/MicrobiomeNotebooks): Methane metabolism
Organism: Blautia hansenii DSM 20583
16 reactions and 9 genes.
The model file names no subsystems; reactions are grouped by the subsystem or pathway that their identifiers have in BiGG, VMH, KEGG or MetaCyc, so a group may be only a fragment of its pathway.

reaction | equation | compartment | EC | gene rule | PMID
rxn15962_c0: carbon monoxide dehydrogenase/acetyl-CoA synthase (CODH/ACS) | CoA + CO + 5-Methyl-H4MPT -> Acetyl-CoA + H+ + H4MPT | cytosol | 1.2.7.4, 1.2.99.2, 2.1.1.- | KPMKPI_07875 | -
rxn11858_c0: rxn11858 | 2-Oxoadipate + H2O + Acetyl-CoA -> (R)-(homo)2citrate + CoA + H+ | cytosol | 4.1.3.- | - | -
rxn10595_c0: (R)-(homo)2citrate dehydratase | (R)-(homo)2citrate -> H2O + cis-(homo)2aconitate | cytosol | 4.2.1.114 | - | -
rxn10468_c0: cis-(homo)2aconitate hydrolase | cis-(homo)2aconitate + H2O -> (-)threo-iso(homo)2citrate | cytosol | 4.2.1.114 | - | -
rxn04791_c0: S-(hydroxymethyl)glutathione synthase | GSH + Formaldehyde <-> S-(Hydroxymethyl)glutathione | cytosol | 4.4.1.22 | - | -
rxn10596_c0: (R)-(homo)3citrate dehydratase | (R)-(homo)3citrate -> H2O + cis-(homo)3aconitate | cytosol | 4.2.1.114 | - | -
rxn10469_c0: cis-(homo)3aconitate hydrolase | cis-(homo)3aconitate + H2O -> (-)threo-iso(homo)3citrate | cytosol | 4.2.1.114 | - | -
rxn10425_c0: 7-mercaptoheptanoylthreonine synthase | ATP + L-Threonine + 7-mercaptoheptanoic acid -> ADP + Phosphate + H+ + 7-mercaptoheptanoylthreonine | cytosol | - | - | -
rxn10475_c0: coenzyme b synthatse | 7-mercaptoheptanoylthreonine + ATP -> ADP + HTP | cytosol | 2.7.1.- | - | -
rxn16235_c0: (2S)-lactyl-2-diphospho-5'-guanosine:7,8-didemethyl-8-hydroxy-5-deazariboflavin lactylphosphotransferase | 7,8-didemethyl-8-hydroxy-5-deazariboflavin + lactyl-(2)-diphospho-(5')-guanosine -> H+ + GMP + 10-[(2S,3S,4R)-5-{[(1S)-1-carboxylatoethyl phosphonato]oxy}-2,3,4-trihydroxypentyl]-8-hydroxy- 2,4-dioxo-2H,3H,4H,10H-pyrimido[4,5-b]quinolin-3-ide | cytosol | 2.7.8.28 | - | -
rxn16236_c0: L-glutamate:coenzyme F420-0 ligase (GDP-forming) | 10-[(2S,3S,4R)-5-{[(1S)-1-carboxylatoethyl phosphonato]oxy}-2,3,4-trihydroxypentyl]-8-hydroxy- 2,4-dioxo-2H,3H,4H,10H-pyrimido[4,5-b]quinolin-3-ide + L-Glutamate + GTP -> Coenzyme F420-1 + Phosphate + GDP + H+ | cytosol | 6.3.2.31 | - | -
rxn16237_c0: L-glutamate:coenzyme F420-1 ligase (GDP-forming) | L-Glutamate + GTP + Coenzyme F420-1 -> Phosphate + GDP + H+ + Coenzyme F420 | cytosol | 6.3.2.34 | - | -
rxn16238_c0: L-glutamate:coenzyme gamma-F420-2 (ADP-forming) | Coenzyme F420 + ATP + L-Glutamate -> ADP + Phosphate + H+ + 5-O-({[(2S)-1-{[(1S)-1-carboxylato-4-{[(1S)-1-carboxylato-4-{[(1S)-1,3-dicarboxylatopropyl]amino}-4-oxobutyl]amino}-4-oxobutyl]amino}-1-oxopropan-2-yl]oxy}phosphinato)-1-deoxy-1-(8-hydroxy-2,4-dioxo-2H-pyrimido[4,5-b]quinolin-3-id-10(4H)-yl)-D-ribitol | cytosol | 6.3.2.32 | - | -
rxn00545_c0: ATP:D-fructose-6-phosphate 1-phosphotransferase | ATP + D-fructose-6-phosphate -> ADP + H+ + D-fructose-1,6-bisphosphate | cytosol | 2.7.1.11 | KPMKPI_04405 or KPMKPI_04895 or KPMKPI_11170 or KPMKPI_11940 or KPMKPI_14795 | -
rxn00549_c0: D-Fructose-1,6-bisphosphate 1-phosphohydrolase | H2O + D-fructose-1,6-bisphosphate -> Phosphate + D-fructose-6-phosphate | cytosol | 3.1.3.11 | KPMKPI_05180 | -
rxn00786_c0: D-fructose-1,6-bisphosphate D-glyceraldehyde-3-phosphate-lyase (glycerone-phosphate-forming) | D-fructose-1,6-bisphosphate <-> Glycerone-phosphate + Glyceraldehyde3-phosphate | cytosol | 4.1.2.13 | KPMKPI_04385 or KPMKPI_11165 | -

Genes: KPMKPI_04405, KPMKPI_04895, KPMKPI_11170, KPMKPI_11940, KPMKPI_14795, KPMKPI_05180, KPMKPI_04385, KPMKPI_11165, KPMKPI_07875